A KEGG organism pathway
Organism: Fomitiporia mediterranea (Eukaryotes > Fungi > Basidiomycetes > Agaricomycetes) (part 7 of 9)
Projected from a reference pathway through KEGG orthologs, so not all of it need apply to this organism.

[Further reactions]
* 2-(alpha-Hydroxypropyl)thiamine diphosphate <=> Enzyme N6-(S-propyldihydrolipoyl)lysine. 2-(alpha-Hydroxypropyl)thiamine diphosphate + Enzyme N6-(lipoyl)lysine <=> Enzyme N6-(S-propyldihydrolipoyl)lysine + Thiamin diphosphate (R10997, EC 1.2.4.4). Catalysed by 2-oxoisovalerate dehydrogenase E1 component subunit alpha: FOMMEDRAFT_23980; 2-oxoisovalerate dehydrogenase E1 component subunit beta: FOMMEDRAFT_157491.
* (S)-3-Methyl-2-oxopentanoic acid <=> [Dihydrolipoyllysine-residue (2-methylpropanoyl)transferase] S-(2-methylbutanoyl)dihydrolipoyllysine. (S)-3-Methyl-2-oxopentanoic acid + Enzyme N6-(lipoyl)lysine <=> [Dihydrolipoyllysine-residue (2-methylpropanoyl)transferase] S-(2-methylbutanoyl)dihydrolipoyllysine + CO2 (R04225, EC 1.2.4.4). Catalysed by 2-oxoisovalerate dehydrogenase E1 component subunit alpha: FOMMEDRAFT_23980; 2-oxoisovalerate dehydrogenase E1 component subunit beta: FOMMEDRAFT_157491.
* (S)-2-Methylbutanoyl-CoA <=> [Dihydrolipoyllysine-residue (2-methylpropanoyl)transferase] S-(2-methylbutanoyl)dihydrolipoyllysine. (S)-2-Methylbutanoyl-CoA + Enzyme N6-(dihydrolipoyl)lysine <=> CoA + [Dihydrolipoyllysine-residue (2-methylpropanoyl)transferase] S-(2-methylbutanoyl)dihydrolipoyllysine (R03174, EC 2.3.1.168). Catalysed by 2-oxoisovalerate dehydrogenase E2 component (dihydrolipoyl transacylase): FOMMEDRAFT_140490.
* D-Fructose <=> D-Fructose 6-phosphate. ATP + D-Fructose <=> ADP + D-Fructose 6-phosphate (R00760, EC 2.7.1.1). Catalysed by hexokinase: FOMMEDRAFT_168547, FOMMEDRAFT_21699.
* D-Fructose 1-phosphate <=> Glycerone phosphate. D-Fructose 1-phosphate <=> Glycerone phosphate + D-Glyceraldehyde (R02568, EC 4.1.2.13). Catalysed by fructose-bisphosphate aldolase, class I: FOMMEDRAFT_170809; fructose-bisphosphate aldolase, class II: FOMMEDRAFT_112333, FOMMEDRAFT_16793.
* alpha-D-Glucose <=> beta-D-Glucose (R01602, EC 5.1.3.3). Catalysed by aldose 1-epimerase: FOMMEDRAFT_118154, FOMMEDRAFT_132622.
* beta-D-Glucose <=> beta-D-Glucose 6-phosphate. ATP + beta-D-Glucose <=> ADP + beta-D-Glucose 6-phosphate (R01600, EC 2.7.1.1). Catalysed by hexokinase: FOMMEDRAFT_168547, FOMMEDRAFT_21699.
* alpha-D-Glucose <=> Dextrin. Dextrin + H2O <=> D-Glucose + Dextrin (R01791, EC 3.2.1.3). Catalysed by glucoamylase: FOMMEDRAFT_89129.
* CMP <=> Cytidine. CMP + H2O <=> Cytidine + Orthophosphate (R00511, EC 3.1.3.5). Catalysed by 5'-nucleotidase: FOMMEDRAFT_20914, FOMMEDRAFT_93442; 5'/3'-nucleotidase: FOMMEDRAFT_111950, FOMMEDRAFT_142337.
* Cytidine <=> Uridine. Cytidine + H2O <=> Uridine + Ammonia (R01878, EC 3.5.4.5). Catalysed by cytidine deaminase: FOMMEDRAFT_159706.
* Uridine <=> Uracil. Uridine + H2O <=> Uracil + D-Ribose (R01080, EC 3.2.2.3). Catalysed by uridine nucleosidase: FOMMEDRAFT_111551.
* Uracil <=> Cytosine. Cytosine + H2O <=> Uracil + Ammonia (R00974, EC 3.5.4.1). Catalysed by cytosine/creatinine deaminase: FOMMEDRAFT_24695.
* Uracil <=> Pseudouridine 5'-phosphate. Uracil + D-Ribose 5-phosphate <=> Pseudouridine 5'-phosphate + H2O (R01055, EC 4.2.1.70). Catalysed by pseudouridylate synthase / pseudouridine kinase: FOMMEDRAFT_133422.
* CMP <=> Cytidine. ATP + Cytidine <=> ADP + CMP (R00513, EC 2.7.1.48). Catalysed by uridine kinase: FOMMEDRAFT_77309.
* CMP <=> Cytidine. UTP + Cytidine <=> UDP + CMP (R00516). Catalysed by uridine kinase: FOMMEDRAFT_77309.
* CMP <=> Cytidine. GTP + Cytidine <=> GDP + CMP (R00517, EC 2.7.1.48). Catalysed by uridine kinase: FOMMEDRAFT_77309.
* CMP <=> Cytidine. dATP + Cytidine <=> dADP + CMP (R01548). Catalysed by uridine kinase: FOMMEDRAFT_77309.
* CMP <=> Cytidine. dGTP + Cytidine <=> dGDP + CMP (R02091). Catalysed by uridine kinase: FOMMEDRAFT_77309.
* CMP <=> Cytidine. dCTP + Cytidine <=> dCDP + CMP (R02371). Catalysed by uridine kinase: FOMMEDRAFT_77309.
* CMP <=> Cytidine. dUTP + Cytidine <=> dUDP + CMP (R02372). Catalysed by uridine kinase: FOMMEDRAFT_77309.
* CTP <=> CDP. CTP + H2O <=> CDP + Orthophosphate (R00569, EC 3.6.1.5). Catalysed by Golgi apyrase: FOMMEDRAFT_46305.
* CDP <=> CMP. ATP + CMP <=> ADP + CDP (R00512, EC 2.7.4.14). Catalysed by UMP-CMP kinase: FOMMEDRAFT_139031.
* CDP <=> CMP. CDP + H2O <=> CMP + Orthophosphate (R00514, EC 3.6.1.5). Catalysed by Golgi apyrase: FOMMEDRAFT_46305.
* UTP <=> UDP. UTP + H2O <=> UDP + Orthophosphate (R00159, EC 3.6.1.5). Catalysed by Golgi apyrase: FOMMEDRAFT_46305.
* dUDP <=> dUMP. ATP + dUMP <=> ADP + dUDP (R02098, EC 2.7.4.9). Catalysed by dTMP kinase: FOMMEDRAFT_73589.
* dUMP <=> dCMP. dCMP + H2O <=> dUMP + Ammonia (R01663, EC 3.5.4.12). Catalysed by dCMP deaminase: FOMMEDRAFT_170881.
* D-Proline <=> 1-Pyrroline-2-carboxylate. D-Proline + Oxygen <=> 1-Pyrroline-2-carboxylate + Hydrogen peroxide (R02894, EC 1.4.3.3). Catalysed by D-amino-acid oxidase: FOMMEDRAFT_154908, FOMMEDRAFT_161622.
* Cadaverine <=> 5-Aminopentanal. Cadaverine + H2O + Oxygen <=> 5-Aminopentanal + Ammonia + Hydrogen peroxide (R06740, EC 1.4.3.21). Catalysed by primary-amine oxidase: FOMMEDRAFT_126935.
* (S)-2,3,4,5-Tetrahydropyridine-2-carboxylate <=> L-Pipecolate. L-Pipecolate + Oxygen <=> (S)-2,3,4,5-Tetrahydropyridine-2-carboxylate + Hydrogen peroxide (R02204, EC 1.5.3.7). Catalysed by sarcosine oxidase / L-pipecolate oxidase: FOMMEDRAFT_131031.
* D-Serine <=> Pyruvate. D-Serine <=> Pyruvate + Ammonia (R00221, EC 4.3.1.18). Catalysed by D-serine ammonia-lyase: FOMMEDRAFT_140172.
* L-Serine <=> Dehydroalanine. L-Serine <=> Dehydroalanine + H2O (R00590, EC 4.3.1.17). Catalysed by L-serine/L-threonine ammonia-lyase: FOMMEDRAFT_132126.
* L-Serine <=> L-Cysteine. L-Serine + Hydrogen sulfide <=> L-Cysteine + H2O (R00891, EC 4.2.1.22). Catalysed by cystathionine beta-synthase: FOMMEDRAFT_137745.
* L-Serine <=> 5,10-Methylenetetrahydromethanopterin. L-Serine + 5,6,7,8-Tetrahydromethanopterin <=> 5,10-Methylenetetrahydromethanopterin + Glycine + H2O (R09099, EC 2.1.2.1). Catalysed by glycine hydroxymethyltransferase: FOMMEDRAFT_152857.
* UDP-N-acetyl-alpha-D-glucosamine <=> Chitin. UDP-N-acetyl-alpha-D-glucosamine + Chitin <=> UDP + Chitin (R02335, EC 2.4.1.16). Catalysed by chitin synthase: FOMMEDRAFT_110719, FOMMEDRAFT_111794, FOMMEDRAFT_123489, FOMMEDRAFT_123845, FOMMEDRAFT_129350, FOMMEDRAFT_143054, FOMMEDRAFT_167079, FOMMEDRAFT_31885, FOMMEDRAFT_84790.
* Chitin <=> N-Acetyl-D-glucosamine. Chitin + H2O <=> N-Acetyl-D-glucosamine + Chitin (R01206, EC 3.2.1.14). Catalysed by chitinase: FOMMEDRAFT_103458, FOMMEDRAFT_108715, FOMMEDRAFT_146809, FOMMEDRAFT_19559, FOMMEDRAFT_23797, FOMMEDRAFT_28940, FOMMEDRAFT_73349, FOMMEDRAFT_76409, FOMMEDRAFT_85158, FOMMEDRAFT_85509, FOMMEDRAFT_90242, FOMMEDRAFT_96939.
* Chitin <=> Chitosan. Chitin + n H2O <=> Chitosan + n Acetate (R02333, EC 3.5.1.41). Catalysed by chitin deacetylase: FOMMEDRAFT_111382.
* Chitin <=> Chitobiose. Chitin + H2O <=> Chitobiose + Chitin (R02334, EC 3.2.1.14). Catalysed by chitinase: FOMMEDRAFT_103458, FOMMEDRAFT_108715, FOMMEDRAFT_146809, FOMMEDRAFT_19559, FOMMEDRAFT_23797, FOMMEDRAFT_28940, FOMMEDRAFT_73349, FOMMEDRAFT_76409, FOMMEDRAFT_85158, FOMMEDRAFT_85509, FOMMEDRAFT_90242, FOMMEDRAFT_96939.
* Chitobiose <=> N-Acetyl-D-glucosamine. Chitobiose + H2O <=> 2 N-Acetyl-D-glucosamine (R00022, EC 3.2.1.52). Catalysed by beta-N-acetylhexosaminidase: FOMMEDRAFT_30073; hexosaminidase: FOMMEDRAFT_129311, FOMMEDRAFT_31874, FOMMEDRAFT_96632, FOMMEDRAFT_96871, FOMMEDRAFT_98121, FOMMEDRAFT_98138.
* Uroporphyrinogen I <=> Coproporphyrinogen I. Uroporphyrinogen I <=> Coproporphyrinogen I + 4 CO2 (R04972, EC 4.1.1.37). Catalysed by uroporphyrinogen decarboxylase: FOMMEDRAFT_135147.
* Heme <=> Cytochrome c. Cytochrome c <=> Apocytochrome c + Heme (R02480, EC 4.4.1.17). Catalysed by cytochrome c heme-lyase: FOMMEDRAFT_73292, FOMMEDRAFT_79763.
* Heme <=> Heme O. Heme + H2O + trans,trans-Farnesyl diphosphate <=> Heme O + Diphosphate (R07411, EC 2.5.1.141). Catalysed by heme o synthase: FOMMEDRAFT_151758.
* Heme O <=> Heme A. Heme O + H2O + 2 Acceptor <=> Heme A + 2 Reduced acceptor (R07412, EC 1.17.99.9). Catalysed by heme a synthase: FOMMEDRAFT_110958.
* Heme <=> Biliverdin. Heme + 6 Reduced ferredoxin + 3 Oxygen + 6 H+ <=> Biliverdin + Fe2+ + CO + 6 Oxidized ferredoxin + 3 H2O (R11579, EC 1.14.15.20). Catalysed by heme oxygenase (biliverdin-producing, ferredoxin): FOMMEDRAFT_143010.
* alpha-D-Ribose 1-phosphate <=> D-Ribose 5-phosphate (R01057, EC 5.4.2.2). Catalysed by phosphoglucomutase: FOMMEDRAFT_127398.
* UMP <=> Uridine. UMP + H2O <=> Uridine + Orthophosphate (R00963, EC 3.1.3.5). Catalysed by 5'-nucleotidase: FOMMEDRAFT_20914, FOMMEDRAFT_93442; 5'/3'-nucleotidase: FOMMEDRAFT_111950, FOMMEDRAFT_142337.
* UMP <=> Uracil. UMP + Diphosphate <=> Uracil + 5-Phospho-alpha-D-ribose 1-diphosphate (R00966, EC 2.4.2.9). Catalysed by uracil phosphoribosyltransferase: FOMMEDRAFT_88338, FOMMEDRAFT_90548.
* UMP <=> Uridine. UTP + Uridine <=> UDP + UMP (R00967). Catalysed by uridine kinase: FOMMEDRAFT_77309.
* UMP <=> Uridine. GTP + Uridine <=> GDP + UMP (R00968, EC 2.7.1.48). Catalysed by uridine kinase: FOMMEDRAFT_77309.
* UMP <=> Uridine. ITP + Uridine <=> IDP + UMP (R00970). Catalysed by uridine kinase: FOMMEDRAFT_77309.
* UMP <=> Uridine. dGTP + Uridine <=> dGDP + UMP (R01880). Catalysed by uridine kinase: FOMMEDRAFT_77309.
* UMP <=> Uridine. dTTP + Uridine <=> dTDP + UMP (R02097). Catalysed by uridine kinase: FOMMEDRAFT_77309.
* UMP <=> Uridine. dCTP + Uridine <=> dCDP + UMP (R02327). Catalysed by uridine kinase: FOMMEDRAFT_77309.
* UMP <=> Uridine. dUTP + Uridine <=> dUDP + UMP (R02332). Catalysed by uridine kinase: FOMMEDRAFT_77309.
* Riboflavin <=> FMN. FMN + H2O <=> Riboflavin + Orthophosphate (R00548, EC 3.1.3.2). Catalysed by acid phosphatase: FOMMEDRAFT_79539; low molecular weight phosphotyrosine protein phosphatase: FOMMEDRAFT_133439.
* Thiamin diphosphate <=> Thiamin triphosphate. Thiamin diphosphate + ADP <=> Thiamin triphosphate + AMP (R11319, EC 2.7.4.3). Catalysed by adenylate kinase: FOMMEDRAFT_166503.
* 1-Phosphatidyl-D-myo-inositol <=> Inositol 1-phosphate. 1-Phosphatidyl-D-myo-inositol + H2O <=> Inositol 1-phosphate + 1,2-Diacyl-sn-glycerol (R03332, EC 3.1.4.11, 4.6.1.13). Catalysed by 1-phosphatidylinositol phosphodiesterase: FOMMEDRAFT_132498; phosphatidylinositol phospholipase C, delta: FOMMEDRAFT_124022.
* Inositol 1-phosphate <=> myo-Inositol. Inositol 1-phosphate + H2O <=> myo-Inositol + Orthophosphate (R01185, EC 3.1.3.25). Catalysed by myo-inositol-1(or 4)-monophosphatase: FOMMEDRAFT_120600, FOMMEDRAFT_154564.
* myo-Inositol + CDP-diacylglycerol <=> 1-Phosphatidyl-D-myo-inositol. CDP-diacylglycerol + myo-Inositol <=> CMP + 1-Phosphatidyl-D-myo-inositol (R01802, EC 2.7.8.11). Catalysed by CDP-diacylglycerol--inositol 3-phosphatidyltransferase: FOMMEDRAFT_77609.
* 1-Phosphatidyl-D-myo-inositol <=> 1-Phosphatidyl-1D-myo-inositol 3-phosphate. ATP + 1-Phosphatidyl-D-myo-inositol <=> ADP + 1-Phosphatidyl-1D-myo-inositol 3-phosphate (R03362, EC 2.7.1.137). Catalysed by phosphatidylinositol 3-kinase: FOMMEDRAFT_138537.
* 1-Phosphatidyl-D-myo-inositol <=> 1-Phosphatidyl-1D-myo-inositol 3-phosphate. 1-Phosphatidyl-1D-myo-inositol 3-phosphate + H2O <=> 1-Phosphatidyl-D-myo-inositol + Orthophosphate (R03363, EC 3.1.3.67). Catalysed by phosphatidylinositol-3,4,5-trisphosphate 3-phosphatase and dual-specificity protein phosphatase PTEN: FOMMEDRAFT_152681.
* 1-Phosphatidyl-D-myo-inositol <=> 1-Phosphatidyl-1D-myo-inositol 4-phosphate. 1-Phosphatidyl-1D-myo-inositol 4-phosphate + H2O <=> 1-Phosphatidyl-D-myo-inositol + Orthophosphate (R11680, EC 3.1.3.-). Catalysed by phosphatidylinositol 4-phosphatase: FOMMEDRAFT_83474; phosphatidylinositol 4-phosphatase: FOMMEDRAFT_139037.
* 1-Phosphatidyl-1D-myo-inositol 4-phosphate <=> 1-Phosphatidyl-D-myo-inositol 4,5-bisphosphate. 1-Phosphatidyl-D-myo-inositol 4,5-bisphosphate + H2O <=> 1-Phosphatidyl-1D-myo-inositol 4-phosphate + Orthophosphate (R04404, EC 3.1.3.36). Catalysed by inositol polyphosphate 5-phosphatase INPP5B/F: FOMMEDRAFT_22059; synaptojanin: FOMMEDRAFT_148036.
* (GlcN)1 (Ino(acyl)-P)1 (Man)4 (EtN)1 (P)1 <=> (GlcN)1 (Ino(acyl)-P)1 (Man)4 (EtN)2 (P)2. Phosphatidylethanolamine + G00140 <=> 1,2-Diacyl-sn-glycerol + G00141 (R05923, EC 2.7.-.-). Catalysed by GPI ethanolamine phosphate transferase 2/3 subunit F: FOMMEDRAFT_150179; GPI ethanolamine phosphate transferase 3 subunit O: FOMMEDRAFT_112989.
* (GlcN)1 (Ino(acyl)-P)1 (Man)4 (EtN)2 (P)2 <=> (GlcN)1 (Ino(acyl)-P)1 (Man)4 (EtN)3 (P)3. Phosphatidylethanolamine + G00141 <=> 1,2-Diacyl-sn-glycerol + G00151 (R05924, EC 2.7.-.-). Catalysed by GPI ethanolamine phosphate transferase 2/3 subunit F: FOMMEDRAFT_150179.
* Menaquinone <=> Menaquinol. Menaquinone + H+ + NADH <=> Menaquinol + NAD+ (R02964, EC 1.6.5.2). Catalysed by NAD(P)H dehydrogenase (quinone): FOMMEDRAFT_101859, FOMMEDRAFT_103475, FOMMEDRAFT_114844.
* 4-Hydroxybenzoate <=> Benzoate. Benzoate + [Reduced NADPH---hemoprotein reductase] + Oxygen <=> 4-Hydroxybenzoate + [Oxidized NADPH---hemoprotein reductase] + H2O (R01295, EC 1.14.14.92). Catalysed by benzoate 4-monooxygenase: FOMMEDRAFT_115179, FOMMEDRAFT_128292, FOMMEDRAFT_130308, FOMMEDRAFT_143663, FOMMEDRAFT_149618, FOMMEDRAFT_154594, FOMMEDRAFT_162664, FOMMEDRAFT_24265, FOMMEDRAFT_94457.
* 2-Polyprenyl-6-methoxyphenol <=> 2-Polyprenyl-6-methoxy-1,4-benzoquinone. 2-Polyprenyl-6-methoxyphenol + Oxygen <=> 2-Polyprenyl-6-methoxy-1,4-benzoquinone + H2O (R08773, EC 1.14.13.-). Catalysed by 4-hydroxy-3-polyprenylbenzoate 5-hydroxylase / 2-methoxy-6-polyprenylphenol 4-hydroxylase: FOMMEDRAFT_16018.
* 2-Polyprenyl-6-methoxy-1,4-benzoquinone <=> 2-Polyprenyl-3-methyl-6-methoxy-1,4-benzoquinone. 2-Polyprenyl-6-methoxy-1,4-benzoquinone + S-Adenosyl-L-methionine <=> 2-Polyprenyl-3-methyl-6-methoxy-1,4-benzoquinone + S-Adenosyl-L-homocysteine (R08774). Catalysed by 2-methoxy-6-polyprenyl-1,4-benzoquinol methylase: FOMMEDRAFT_136699.
* L-Homocysteine <=> L-Methionine. S-Methyl-L-methionine + L-Homocysteine <=> 2 L-Methionine (R11063, EC 2.1.1.10). Catalysed by homocysteine S-methyltransferase: FOMMEDRAFT_155850.
* Sucrose <=> D-Glucose + D-Fructose. Sucrose + H2O <=> D-Fructose + D-Glucose (R00801, EC 3.2.1.20). Catalysed by alpha-glucosidase: FOMMEDRAFT_19850.
* alpha,alpha-Trehalose <=> D-Glucose. alpha,alpha-Trehalose + H2O <=> 2 D-Glucose (R00010, EC 3.2.1.28). Catalysed by alpha,alpha-trehalase: FOMMEDRAFT_117857, FOMMEDRAFT_131657, FOMMEDRAFT_137095.
* UDP-glucose <=> alpha,alpha'-Trehalose 6-phosphate. UDP-glucose + alpha-D-Glucose 6-phosphate <=> UDP + alpha,alpha'-Trehalose 6-phosphate (R02737, EC 2.4.1.15). Catalysed by trehalose 6-phosphate synthase: FOMMEDRAFT_76257; trehalose 6-phosphate synthase/phosphatase: FOMMEDRAFT_115153.
* alpha,alpha'-Trehalose 6-phosphate <=> alpha,alpha-Trehalose. alpha,alpha'-Trehalose 6-phosphate + H2O <=> alpha,alpha-Trehalose + Orthophosphate (R02778, EC 3.1.3.12). Catalysed by trehalose 6-phosphate synthase/phosphatase: FOMMEDRAFT_115153.
* Cellulose <=> Cellobiose. Cellulose + H2O <=> Cellulose + Cellobiose (R02886, EC 3.2.1.91). Catalysed by cellulose 1,4-beta-cellobiosidase: FOMMEDRAFT_136243, FOMMEDRAFT_22345; cellulose 1,4-beta-cellobiosidase: FOMMEDRAFT_109410, FOMMEDRAFT_143122.
* Cellobiose <=> D-Glucose. Cellobiose + H2O <=> 2 D-Glucose (R00306, EC 3.2.1.21). Catalysed by beta-glucosidase: FOMMEDRAFT_109989, FOMMEDRAFT_132120, FOMMEDRAFT_166407, FOMMEDRAFT_187156, FOMMEDRAFT_79988.
* Cellulose <=> Cellodextrin. Cellulose + H2O <=> Cellulose + Cellodextrin (R11307, EC 3.2.1.4). Catalysed by endoglucanase: FOMMEDRAFT_110423, FOMMEDRAFT_118222, FOMMEDRAFT_165730, FOMMEDRAFT_19081.
* Cellodextrin <=> Cellobiose. Cellodextrin + (n-2) H2O <=> (n-2) D-Glucose + Cellobiose (R02887, EC 3.2.1.21). Catalysed by beta-glucosidase: FOMMEDRAFT_109989, FOMMEDRAFT_132120, FOMMEDRAFT_166407, FOMMEDRAFT_187156, FOMMEDRAFT_79988.
* Cellodextrin <=> Cellobiose (R11308, EC 3.2.1.4, 3.2.1.91). Catalysed by endoglucanase: FOMMEDRAFT_110423, FOMMEDRAFT_118222, FOMMEDRAFT_165730, FOMMEDRAFT_19081; cellulose 1,4-beta-cellobiosidase: FOMMEDRAFT_136243, FOMMEDRAFT_22345; cellulose 1,4-beta-cellobiosidase: FOMMEDRAFT_109410, FOMMEDRAFT_143122.
* UDP-glucose <=> 1,3-beta-D-Glucan. UDP-glucose + 1,3-beta-D-Glucan <=> UDP + 1,3-beta-D-Glucan (R03118, EC 2.4.1.34). Catalysed by 1,3-beta-glucan synthase: FOMMEDRAFT_79513, FOMMEDRAFT_86578.
* 1,3-beta-D-Glucan <=> D-Glucose. 1,3-beta-D-Glucan + H2O <=> D-Glucose + 1,3-beta-D-Glucan (R00308, EC 3.2.1.58). Catalysed by glucan 1,3-beta-glucosidase: FOMMEDRAFT_104034, FOMMEDRAFT_117440, FOMMEDRAFT_143134, FOMMEDRAFT_75200, FOMMEDRAFT_79245, FOMMEDRAFT_79812, FOMMEDRAFT_91041, FOMMEDRAFT_97259.
* beta-D-Glucoside <=> D-Glucose. beta-D-Glucoside + H2O <=> D-Glucose + ROH (R03527, EC 3.2.1.21). Catalysed by beta-glucosidase: FOMMEDRAFT_109989, FOMMEDRAFT_132120, FOMMEDRAFT_166407, FOMMEDRAFT_187156, FOMMEDRAFT_79988.
* D-Glucuronolactone <=> D-Glucarate. D-Glucuronolactone + NAD+ + 2 H2O <=> D-Glucarate + NADH + H+ (R02957, EC 1.2.1.3). Catalysed by aldehyde dehydrogenase (NAD+): FOMMEDRAFT_105503, FOMMEDRAFT_147108, FOMMEDRAFT_19857, FOMMEDRAFT_21482, FOMMEDRAFT_89325; aldehyde dehydrogenase family 7 member A1: FOMMEDRAFT_109130.
* O-Succinyl-L-homoserine <=> 2-Oxobutanoate. O-Succinyl-L-homoserine + H2O <=> 2-Oxobutanoate + Succinate + Ammonia (R00999, EC 2.5.1.48). Catalysed by cystathionine gamma-synthase: FOMMEDRAFT_24166.
* O-Succinyl-L-homoserine <=> L-Homocysteine. O-Succinyl-L-homoserine + Hydrogen sulfide <=> L-Homocysteine + Succinate (R01288, EC 2.5.1.48). Catalysed by cystathionine gamma-synthase: FOMMEDRAFT_24166.
* Indole-3-acetaldehyde <=> Indole-3-acetate. Indole-3-acetaldehyde + NAD+ + H2O <=> Indole-3-acetate + NADH + H+ (R02678, EC 1.2.1.3). Catalysed by aldehyde dehydrogenase (NAD+): FOMMEDRAFT_105503, FOMMEDRAFT_147108, FOMMEDRAFT_19857, FOMMEDRAFT_21482, FOMMEDRAFT_89325; aldehyde dehydrogenase family 7 member A1: FOMMEDRAFT_109130.
* (Indol-3-yl)acetamide <=> Indole-3-acetate. (Indol-3-yl)acetamide + H2O <=> Indole-3-acetate + Ammonia (R03096, EC 3.5.1.4). Catalysed by amidase: FOMMEDRAFT_106231, FOMMEDRAFT_112521, FOMMEDRAFT_142762, FOMMEDRAFT_19141, FOMMEDRAFT_29115, FOMMEDRAFT_87886.
* L-Tryptophan <=> Indolepyruvate. L-Tryptophan + 2-Oxoglutarate <=> Indolepyruvate + L-Glutamate (R00684, EC 2.6.1.27). Catalysed by tryptophan aminotransferase: FOMMEDRAFT_165688, FOMMEDRAFT_25327.
* L-Kynurenine <=> 4-(2-Aminophenyl)-2,4-dioxobutanoate. L-Kynurenine + 2-Oxoglutarate <=> 4-(2-Aminophenyl)-2,4-dioxobutanoate + L-Glutamate (R01956, EC 2.6.1.7). Catalysed by kynurenine aminotransferase: FOMMEDRAFT_135437.
* 3-Hydroxyanthranilate <=> Cinnavalininate. 2 3-Hydroxyanthranilate + 4 Oxygen <=> Cinnavalininate + 2 Superoxide + 2 Hydrogen peroxide + 2 H+ (R02670, EC 1.11.1.6). Catalysed by catalase: FOMMEDRAFT_167553, FOMMEDRAFT_74816.
* Nicotinate D-ribonucleotide <=> Nicotinate. Nicotinate D-ribonucleotide + Diphosphate + ADP + Orthophosphate <=> Nicotinate + 5-Phospho-alpha-D-ribose 1-diphosphate + ATP + H2O + H+ (R01724, EC 6.3.4.21). Catalysed by nicotinate phosphoribosyltransferase: FOMMEDRAFT_124871.
* Nicotinate D-ribonucleotide <=> Deamino-NAD+. Deamino-NAD+ + H2O <=> AMP + Nicotinate D-ribonucleotide (R03004, EC 3.6.1.22). Catalysed by NAD+ diphosphatase: FOMMEDRAFT_130019, FOMMEDRAFT_19958.
* Nicotinate D-ribonucleotide <=> Nicotinate D-ribonucleoside. Nicotinate D-ribonucleotide + H2O <=> Nicotinate D-ribonucleoside + Orthophosphate (R03346, EC 3.1.3.5, 3.1.3.-). Catalysed by 5'-nucleotidase: FOMMEDRAFT_20914, FOMMEDRAFT_93442; 5'/3'-nucleotidase: FOMMEDRAFT_111950, FOMMEDRAFT_142337; pyrimidine and pyridine-specific 5'-nucleotidase: FOMMEDRAFT_73579.
* Nicotinate D-ribonucleoside <=> Nicotinate. Nicotinate D-ribonucleoside + Orthophosphate <=> Nicotinate + alpha-D-Ribose 1-phosphate + H+ (R02295, EC 2.4.2.1). Catalysed by purine-nucleoside phosphorylase: FOMMEDRAFT_87057.
* Nicotinate D-ribonucleoside <=> Nicotinate. Nicotinate D-ribonucleoside + H2O <=> Nicotinate + D-Ribose (R10046, EC 3.2.2.3). Catalysed by uridine nucleosidase: FOMMEDRAFT_111551.
* Nicotinate D-ribonucleotide <=> Nicotinate D-ribonucleoside. Nicotinate D-ribonucleotide + ADP <=> Nicotinate D-ribonucleoside + ATP (R03347, EC 2.7.1.173). Catalysed by nicotinamide/nicotinate riboside kinase: FOMMEDRAFT_108644.
* NAD+ <=> NADP+. ATP + NAD+ <=> ADP + NADP+ (R00104, EC 2.7.1.23). Catalysed by NAD+ kinase: FOMMEDRAFT_20326.
* NAD+ <=> Nicotinamide. NAD+ + Histone N6-acetyl-L-lysine + H2O <=> Nicotinamide + Histone-L-lysine + O-Acetyl-ADP-ribose + H+ (R10633, EC 2.3.1.286). Catalysed by NAD-dependent protein deacetylase SIR2: FOMMEDRAFT_83466, FOMMEDRAFT_97591; NAD-dependent protein deacetylase/lipoamidase sirtuin 4: FOMMEDRAFT_91386; NAD-dependent protein deacetylase sirtuin 5: FOMMEDRAFT_158031.
* NAD+ <=> Nicotinamide. NAD+ + Protein N6-acetyl-L-lysine + H2O <=> Nicotinamide + Protein lysine + O-Acetyl-ADP-ribose + H+ (R10634, EC 2.3.1.286). Catalysed by NAD-dependent protein deacetylase SIR2: FOMMEDRAFT_83466, FOMMEDRAFT_97591; NAD-dependent protein deacetylase/lipoamidase sirtuin 4: FOMMEDRAFT_91386; NAD-dependent protein deacetylase sirtuin 5: FOMMEDRAFT_158031.
* NAD+ <=> NADP+. NADPH + NAD+ + H+ <=> NADP+ + NADH + H+ (R13176, EC 7.1.1.1). Catalysed by proton-translocating NAD(P)+ transhydrogenase: FOMMEDRAFT_21196.
* dGDP <=> dGTP. dGTP + Pyruvate <=> dGDP + Phosphoenolpyruvate (R01858, EC 2.7.1.40). Catalysed by pyruvate kinase: FOMMEDRAFT_106158.
* dGDP <=> dGMP. ATP + dGMP <=> ADP + dGDP (R02090, EC 2.7.4.8). Catalysed by guanylate kinase: FOMMEDRAFT_32201.
* dCDP <=> dCMP. ATP + dCMP <=> ADP + dCDP (R01665, EC 2.7.4.14). Catalysed by UMP-CMP kinase: FOMMEDRAFT_139031.
* Links Enzyme N6-(lipoyl)lysine + 4-Methyl-2-oxopentanoate and [Dihydrolipoyllysine-residue (2-methylpropanoyl)transferase] S-(3-methylbutanoyl)dihydrolipoyllysine. 4-Methyl-2-oxopentanoate + Enzyme N6-(lipoyl)lysine <=> [Dihydrolipoyllysine-residue (2-methylpropanoyl)transferase] S-(3-methylbutanoyl)dihydrolipoyllysine + CO2 (R01702, EC 1.2.4.4). Catalysed by 2-oxoisovalerate dehydrogenase E1 component subunit alpha: FOMMEDRAFT_23980; 2-oxoisovalerate dehydrogenase E1 component subunit beta: FOMMEDRAFT_157491.
* 1,4-beta-D-Mannan <=> D-Mannose. 1,4-beta-D-Mannan + (n-1) H2O <=> n D-Mannose (R01332, EC 3.2.1.78). Catalysed by mannan endo-1,4-beta-mannosidase: FOMMEDRAFT_138372, FOMMEDRAFT_161643, FOMMEDRAFT_18255, FOMMEDRAFT_83129.
* Formate <=> CO2. Formate + NAD+ <=> H+ + CO2 + NADH (R00519, EC 1.17.1.9). Catalysed by formate dehydrogenase: FOMMEDRAFT_28525.
* 4-Guanidinobutanamide <=> 4-Guanidinobutanoate. 4-Guanidinobutanamide + H2O <=> 4-Guanidinobutanoate + Ammonia (R03180, EC 3.5.1.4). Catalysed by amidase: FOMMEDRAFT_106231, FOMMEDRAFT_112521, FOMMEDRAFT_142762, FOMMEDRAFT_19141, FOMMEDRAFT_29115, FOMMEDRAFT_87886.
* D-Arginine <=> 5-Guanidino-2-oxopentanoate. D-Arginine + H2O + Oxygen <=> 5-Guanidino-2-oxopentanoate + Ammonia + Hydrogen peroxide (R02923, EC 1.4.3.3). Catalysed by D-amino-acid oxidase: FOMMEDRAFT_154908, FOMMEDRAFT_161622.
* Pyridoxal phosphate <=> Pyridoxamine phosphate. Pyridoxamine phosphate + H2O + Oxygen <=> Pyridoxal phosphate + Ammonia + Hydrogen peroxide (R00277, EC 1.4.3.5). Catalysed by pyridoxamine 5'-phosphate oxidase: FOMMEDRAFT_170966.
* Pyridoxamine phosphate <=> Pyridoxamine. ATP + Pyridoxamine <=> ADP + Pyridoxamine phosphate (R02493, EC 2.7.1.35). Catalysed by pyridoxine kinase: FOMMEDRAFT_72329.
* Pyridoxamine phosphate <=> Pyridoxamine. Pyridoxamine + Orthophosphate <=> Pyridoxamine phosphate + H2O (R02494, EC 3.1.3.74). Catalysed by pyridoxal phosphate phosphatase PHOSPHO2: FOMMEDRAFT_107885.
* D-Gluconic acid <=> D-Glucono-1,5-lactone. D-Glucono-1,5-lactone + H2O <=> D-Gluconic acid (R01519, EC 3.1.1.17). Catalysed by gluconolactonase: FOMMEDRAFT_164641, FOMMEDRAFT_25046.
* D-Gluconic acid <=> 6-Phospho-D-gluconate. ATP + D-Gluconic acid <=> ADP + 6-Phospho-D-gluconate (R01737, EC 2.7.1.12). Catalysed by gluconokinase: FOMMEDRAFT_118616.
* 2-Dehydro-3-deoxy-D-gluconate <=> (4S)-4,6-Dihydroxy-2,5-dioxohexanoate. 2-Dehydro-3-deoxy-D-gluconate + NAD+ <=> (4S)-4,6-Dihydroxy-2,5-dioxohexanoate + NADH + H+ (R01542, EC 1.1.1.127). Catalysed by 2-dehydro-3-deoxy-D-gluconate 5-dehydrogenase: FOMMEDRAFT_143332.
* O-Phospho-L-serine <=> L-Cysteine. O-Phospho-L-serine + Hydrogen sulfide <=> L-Cysteine + Orthophosphate (R07274, EC 2.5.1.47). Catalysed by cysteine synthase: FOMMEDRAFT_107772, FOMMEDRAFT_133907.
* Thiamine <=> 5-(2-Hydroxyethyl)-4-methylthiazole + 4-Amino-5-hydroxymethyl-2-methylpyrimidine. Thiamine + H2O <=> 4-Amino-5-hydroxymethyl-2-methylpyrimidine + 5-(2-Hydroxyethyl)-4-methylthiazole + H+ (R02133, EC 3.5.99.2). Catalysed by hydroxymethylpyrimidine/phosphomethylpyrimidine kinase / thiaminase: FOMMEDRAFT_104743.
* N-Formyl-4-amino-5-aminomethyl-2-methylpyrimidine <=> 4-Amino-5-aminomethyl-2-methylpyrimidine. N-Formyl-4-amino-5-aminomethyl-2-methylpyrimidine + H2O <=> 4-Amino-5-aminomethyl-2-methylpyrimidine + Formate (R11313, EC 3.5.1.-). Catalysed by formylaminopyrimidine deformylase / aminopyrimidine aminohydrolase: FOMMEDRAFT_167784.
* 4-Amino-5-aminomethyl-2-methylpyrimidine <=> 4-Amino-5-hydroxymethyl-2-methylpyrimidine. 4-Amino-5-aminomethyl-2-methylpyrimidine + H2O <=> 4-Amino-5-hydroxymethyl-2-methylpyrimidine + Ammonia (R09993, EC 3.5.99.2, 3.5.99.-). Catalysed by hydroxymethylpyrimidine/phosphomethylpyrimidine kinase / thiaminase: FOMMEDRAFT_104743; formylaminopyrimidine deformylase / aminopyrimidine aminohydrolase: FOMMEDRAFT_167784.
* Estrone <=> Estradiol-17beta. Estradiol-17beta + NAD+ <=> Estrone + NADH + H+ (R02352, EC 1.1.1.62). Catalysed by 17beta-estradiol 17-dehydrogenase / very-long-chain 3-oxoacyl-CoA reductase: FOMMEDRAFT_138037.
* Estriol <=> 16alpha-Hydroxyestrone. Estriol + NAD+ <=> 16alpha-Hydroxyestrone + NADH + H+ (R04681, EC 1.1.1.62). Catalysed by 17beta-estradiol 17-dehydrogenase / very-long-chain 3-oxoacyl-CoA reductase: FOMMEDRAFT_138037.
* Estriol <=> 16alpha-Hydroxyestrone. Estriol + NADP+ <=> 16alpha-Hydroxyestrone + NADPH + H+ (R04682, EC 1.1.1.62). Catalysed by 17beta-estradiol 17-dehydrogenase / very-long-chain 3-oxoacyl-CoA reductase: FOMMEDRAFT_138037.
* Estrone <=> Estradiol-17beta. Estradiol-17beta + NADP+ <=> Estrone + NADPH + H+ (R02353, EC 1.1.1.62). Catalysed by 17beta-estradiol 17-dehydrogenase / very-long-chain 3-oxoacyl-CoA reductase: FOMMEDRAFT_138037.
* dTMP <=> dTDP. dTDP + H2O <=> dTMP + Orthophosphate (R02092, EC 3.6.1.5). Catalysed by Golgi apyrase: FOMMEDRAFT_46305.
* dTDP <=> dTTP. dTTP + H2O <=> dTDP + Orthophosphate (R02095, EC 3.6.1.5). Catalysed by Golgi apyrase: FOMMEDRAFT_46305.
* Thymidine <=> dTMP. dTMP + H2O <=> Thymidine + Orthophosphate (R01569, EC 3.1.3.5, 3.1.3.89). Catalysed by 5'-nucleotidase: FOMMEDRAFT_20914, FOMMEDRAFT_93442; 5'/3'-nucleotidase: FOMMEDRAFT_111950, FOMMEDRAFT_142337; 5'-deoxynucleotidase: FOMMEDRAFT_130640.
* 8-Amino-7-oxononanoate <=> 7,8-Diaminononanoate. Spermidine + 8-Amino-7-oxononanoate <=> N-(3-Aminopropyl)-4-aminobutanal + 7,8-Diaminononanoate (R13517, EC 2.6.1.127). Catalysed by bifunctional dethiobiotin synthetase / spermidine---8-amino-7-oxononanoate transaminase: FOMMEDRAFT_102518.
* 7,8-Diaminononanoate <=> 8-Amino-7-(carboxyamino)nonanoate. 7,8-Diaminononanoate + CO2 <=> 8-Amino-7-(carboxyamino)nonanoate (R12933, EC 6.3.3.3). Catalysed by bifunctional dethiobiotin synthetase / spermidine---8-amino-7-oxononanoate transaminase: FOMMEDRAFT_102518.
* Biotin <=> Biotinyl-5'-AMP. ATP + Biotin <=> Diphosphate + Biotinyl-5'-AMP (R01074, EC 6.3.4.10, 6.3.4.11, 6.3.4.15, 6.3.4.9). Catalysed by biotin---protein ligase: FOMMEDRAFT_74436.
* Biotinyl-5'-AMP <=> Holo-[carboxylase]. Biotinyl-5'-AMP + Apo-[carboxylase] <=> AMP + Holo-[carboxylase] (R05145, EC 6.3.4.10, 6.3.4.11, 6.3.4.15, 6.3.4.9). Catalysed by biotin---protein ligase: FOMMEDRAFT_74436.
* Urea <=> Urea-1-carboxylate. ATP + Urea + HCO3- <=> ADP + Orthophosphate + Urea-1-carboxylate (R00774, EC 6.3.4.6). Catalysed by urea/guanidine carboxylase: FOMMEDRAFT_109008.
* Urea <=> HCO3-. Urea + 2 H2O <=> HCO3- + 2 Ammonia (R13420, EC 3.5.1.5). Catalysed by urease: FOMMEDRAFT_117153.
* HCO3- <=> CO2. HCO3- + H+ <=> CO2 + H2O (R10092, EC 4.2.1.1). Catalysed by carbonic anhydrase: FOMMEDRAFT_18516, FOMMEDRAFT_83065.
* Starch <=> alpha-D-Glucose. Starch + H2O <=> D-Glucose + Starch (R01790, EC 3.2.1.3). Catalysed by glucoamylase: FOMMEDRAFT_89129.
* Starch <=> Dextrin. Starch <=> Dextrin + Maltose (R02112, EC 3.2.1.1). Catalysed by alpha-amylase: FOMMEDRAFT_132925, FOMMEDRAFT_87257.
* Maltodextrin <=> Maltose. Maltodextrin + H2O <=> Maltose (R11262, EC 3.2.1.1). Catalysed by alpha-amylase: FOMMEDRAFT_132925, FOMMEDRAFT_87257.
* Maltose <=> D-Glucose. Maltose + H2O <=> 2 D-Glucose (R00028, EC 3.2.1.20). Catalysed by alpha-glucosidase: FOMMEDRAFT_19850.
* Tetrahydrobiopterin <=> 7,8-Dihydrobiopterin. Tetrahydrobiopterin + NADP+ <=> 7,8-Dihydrobiopterin + NADPH + H+ (R11765, EC 1.5.1.3). Catalysed by dihydrofolate reductase: FOMMEDRAFT_140179.
* Naringenin <=> Naringenin 7-O-beta-D-glucoside. Naringenin 7-O-beta-D-glucoside + H2O <=> Naringenin + beta-D-Glucose (R13081, EC 3.2.1.21). Catalysed by beta-glucosidase: FOMMEDRAFT_109989, FOMMEDRAFT_132120, FOMMEDRAFT_166407, FOMMEDRAFT_187156, FOMMEDRAFT_79988.

This pathway is Metabolic pathways - Fomitiporia mediterranea.
KEGG pathway fme01100
